Organism: Saccharomyces cerevisiae S288C
Source: YMDB

Reactions of these enzymes among the pathway's metabolites
1. PA(10:0/14:1(11Z)) + Hydrogen Ion + Cytidine triphosphate => Pyrophosphate + CDP-DG(10:0/14:1(11Z)); enzyme: Phosphatidate cytidylyltransferase (CDS1), Phosphatidate cytidylyltransferase, mitochondrial (TAM41)
2. CDP-DG(10:0/14:1(11Z)) + Glycerol 3-phosphate => PGP(16:0/16:0) + Hydrogen Ion + Cytidine monophosphate; enzyme: CDP-diacylglycerol--glycerol-3-phosphate 3-phosphatidyltransferase (PGS1)
3. PGP(16:0/16:0) + water => phosphate + PG(16:0/16:0); enzyme: Phosphatidylglycerophosphatase GEP4, mitochondrial (GEP4)
4. PG(16:0/16:0) + CDP-DG(18:1(9Z)/20:0) => Cytidine monophosphate + Hydrogen Ion + CL(10:0/14:1(11Z)/18:1(9Z)/20:0); enzyme: Cardiolipin synthase (CRD1)
5. CL(10:0/14:1(11Z)/18:1(9Z)/20:0) => 1-MLCL(0:0/16:0/16:0/16:0); enzyme: Cld1p (N1P9W4)
6. 2-MLCL(16:0/16:0/16:0/0:0) => CL(10:0/14:1(11Z)/18:1(9Z)/20:0); enzyme: Taz1p (N1NWI7)

Proteins
Probable 1-acyl-sn-glycerol-3-phosphate acyltransferase (SLC1, YDL052C, P33333); Glycerol-3-phosphate O-acyltransferase 1 (GPT1, YBL011W, P32784); Glycerol-3-phosphate O-acyltransferase 2 (GPT2, YKR067W, P36148); Lysophospholipid acyltransferase (ALE1, YOR175C, Q08548); CDP-diacylglycerol--glycerol-3-phosphate 3-phosphatidyltransferase (PGS1, YCL004W, P25578); Phosphatidate cytidylyltransferase (CDS1, YBR029C, P38221); Cardiolipin synthase (CRD1, YDL142C, Q07560); Lipase 5 (TGL5, YOR081C, Q12043); Lipase 4 (TGL4, YKR089C, P36165); Phosphatidylglycerophosphatase GEP4, mitochondrial (GEP4, YHR100C, P38812); Taz1p (N1NWI7); Cld1p (N1P9W4); Mitochondrial distribution and morphology protein 35 (MDM35, YKL053C-A, O60200); Mitochondrial distribution and morphology protein 10 (MDM10, YAL010C, P18409); Maintenance of mitochondrial morphology protein 1 (MMM1, YLL006W, P41800); Mitochondrial distribution and morphology protein 34 (MDM34, YGL219C, P53083); Phosphatidate cytidylyltransferase, mitochondrial (TAM41, YGR046W, P53230); Protein UPS1, mitochondrial (UPS1, YLR193C, Q05776); Lysophosphatidic acid:oleoyl-CoA acyltransferase 1 (LOA1, YPR139C, Q06508); Mitochondrial distribution and morphology protein 12 (MDM12, YOL009C, Q92328)

Metabolites
Coenzyme A; Glycerol 3-phosphate; Pyrophosphate; LPA(16:0/0:0); Cytidine triphosphate; Palmityl-CoA; Dihydroxyacetone phosphate; Cytidine monophosphate; NADPH; NADP; hexadec-2-enoyl-CoA; palmitoyl-CoA; hydron; water; phosphate; PA(16:0/16:1(9Z)); CL(10:0/14:1(11Z)/18:1(9Z)/20:0); 1-MLCL(0:0/16:0/16:0/16:0); 2-MLCL(16:0/16:0/16:0/0:0); CDP-DG(10:0/14:1(11Z)); CDP-DG(18:1(9Z)/20:0); PA(10:0/14:1(11Z)); PGP(16:0/16:0); PG(16:0/16:0); Glycerone phosphate

Pathway: Cardiolipin Biosynthesis CL(10:0/14:1(11Z)/18:1(9Z)/20:0) (PW004411)